One subsystem of 1946064.0 (lanl/friendlyNets), a genome-scale metabolic model of Atopobium sp. UBA1382: 8 reactions and 6 genes.
The model file names no subsystems; reactions are grouped by the subsystem or pathway that their identifiers have in BiGG, VMH, KEGG or MetaCyc, so a group may be only a fragment of its pathway.

- Toxopyrimidine + ATP -> 4-Amino-5-phosphomethyl-2-methylpyrimidine + ADP + H+ in the cytosol. ATP:4-amino-5-hydroxymethyl-2-methylpyrimidine 5-phosphotransferase (EC 2.7.1.49), encoded by QUC04486.1 or QUC04190.1 or QUC04486.1.
- ATP + H+ + 4-Amino-5-phosphomethyl-2-methylpyrimidine -> ADP + 4-Amino-2-methyl-5-diphosphomethylpyrimidine in the cytosol. ATP:4-amino-2-methyl-5-phosphomethylpyrimidine phosphotransferase (EC 2.7.4.7), encoded by QUC04486.1 or QUC04190.1.
- 4-Methyl-5--2-phosphoethyl-thiazole + 4-Amino-2-methyl-5-diphosphomethylpyrimidine -> Thiamine phosphate + PPi in the cytosol. 2-methyl-4-amino-5-hydroxymethylpyrimidine-diphosphate:4-methyl-5-(2-phosphoethyl)-thiazole 2-methyl-4-aminopyridine-5-methenyltransferase (EC 2.5.1.3), encoded by QUC04189.1.
- 2-(2-Carboxy-4-methylthiazol-5-yl)ethyl phosphate + 2 H+ + 4-Amino-2-methyl-5-diphosphomethylpyrimidine -> CO2 + PPi + Thiamine phosphate in the cytosol. thiamine-phosphate diphosphorylase (EC 2.5.1.3), encoded by QUC04189.1.
- S-Adenosyl-L-methionine + AIR <-> CO + Formate + L-Methionine + H+ + 4-Amino-5-phosphomethyl-2-methylpyrimidine + 5'-Deoxyadenosine in the cytosol. thiC (gene name) (EC 4.1.99.17), encoded by QUC04187.1.
- Thiamin + ATP -> TPP + AMP + H+ in the cytosol. ATP:thiamine diphosphotransferase (EC 2.7.6.2), encoded by QUC04729.1.
- 4-Methyl-5--2-hydroxyethyl-thiazole + ATP -> ADP + H+ + 4-Methyl-5--2-phosphoethyl-thiazole in the cytosol. ATP:4-methyl-5-(2-hydroxyethyl)-thiazole 2-phosphotransferase (EC 2.7.1.50), encoded by QUC04188.1.
- Pyruvate + H+ + Glyceraldehyde3-phosphate -> CO2 + 1-deoxy-D-xylulose5-phosphate in the cytosol. 1-Deoxy-D-xylulose-5-phosphate pyruvate-lyase (carboxylating) (EC 2.2.1.7), no gene assigned.

Genes: QUC04189.1, QUC04486.1, QUC04190.1, QUC04729.1, QUC04188.1, QUC04187.1

Subsystem: Thiamine metabolism